Generated by homology with MetaCyc database (JunGeng/Microbiota-D3): pyruvate fermentation to butanoate
Organism: Bacteroides ovatus
3 reactions and 3 genes.

1. butyrate kinase (BUTYRATE-KINASE-RXN), EC 2.7.2.7
   ATP + butanoate <=> ADP + butanoyl phosphate  (system)
   Genes: buk

2. phosphotransbutyrylase (PHOSPHATE-BUTYRYLTRANSFERASE-RXN), EC 2.3.1.19
   butanoyl-CoA + phosphate <=> butanoyl phosphate + CoA  (system)
   Genes: Bovatus_RS13080

3. pyruvate synthase;pyruvate:ferredoxin oxidoreductase;pyruvate ferredoxin oxidoreductase;pyruvate-ferredoxin oxidoreductase (PYRUFLAVREDUCT-RXN), EC 1.2.7.1
   CoA + 2 Oxidized-ferredoxins + pyruvate <=> acetyl-CoA + CO2 + H+ + 2 Reduced-ferredoxins  (system)
   Genes: nifJ

Genes: buk, nifJ, Bovatus_RS13080